Bacteroides_carvme_gapfilled_arul (Aruldoss-Immanuel/Community_model): Transport, Outer Membrane Porin
Organism: an organism or community that the file does not name
111 reactions and 5 genes.
The model file names no subsystems; reactions are grouped by the subsystem or pathway that their identifiers have in BiGG, VMH, KEGG or MetaCyc, so a group may be only a fragment of its pathway.

1. 4-hydroxy-benzyl alcohol transport via diffusion (extracellular to periplasm) (4HBAtex)
   4-Hydroxy-benzyl alcohol [extracellular space] <=> 4-Hydroxy-benzyl alcohol [periplasm]
   Genes: QMW85546_1 or QMW88199_1

2. Acetate transport via diffusion (extracellular to periplasm) (ACtex)
   Acetate [extracellular space] <=> Acetate [periplasm]
   Genes: QMW85546_1 or QMW88199_1

3. Butanesulfonate transport via diffusion (extracellular to periplasm) (BUTSO3tex)
   Butanesulfonate [extracellular space] <=> Butanesulfonate [periplasm]
   Genes: QMW85546_1 or QMW88199_1

4. Butyrate transport via diffusion (extracellular to periplasm) (BUTtex)
   Butyrate (n-C4:0) [extracellular space] <=> Butyrate (n-C4:0) [periplasm]
   Genes: QMW85546_1 or QMW88199_1

5. Calcium (Ca+2) transport via diffusion (extracellular to periplasm) (CA2tex), EC 3.6.3.8
   Calcium [extracellular space] <=> Calcium [periplasm]
   Genes: QMW85546_1 or QMW88199_1

6. Cadmium (Cd+2) transport via diffusion (extracellular to periplasm) (CD2tex)
   Cadmium [extracellular space] <=> Cadmium [periplasm]
   Genes: QMW85546_1 or QMW88199_1

7. Chloride (Cl-1) transport via diffusion (extracellular to periplasm) (CLtex)
   Chloride [extracellular space] <=> Chloride [periplasm]
   Genes: QMW85546_1 or QMW88199_1

8. CO2 transport via diffusion (extracellular to periplasm) (CO2tex)
   CO2 [extracellular space] <=> CO2 [periplasm]
   Genes: QMW85546_1 or QMW88199_1 (can also be spontaneous)

9. Cobalt (Co+2) transport via diffusion (extracellular to periplasm) (COBALT2tex)
   Co2+ [extracellular space] <=> Co2+ [periplasm]
   Genes: QMW85546_1 or QMW88199_1

10. Copper (Cu+2) transport via diffusion (extracellular to periplasm) (CU2tex)
   Copper [extracellular space] <=> Copper [periplasm]
   Genes: QMW85546_1 or QMW88199_1

11. Copper (Cu+1) transport via diffusion (extracellular to periplasm) (CUtex)
   Cu+ [extracellular space] <=> Cu+ [periplasm]
   Genes: QMW85546_1 or QMW88199_1

12. Ethanesulfonate transport via diffusion (extracellular to periplasm) (ETHSO3tex)
   Ethanesulfonate [extracellular space] <=> Ethanesulfonate [periplasm]
   Genes: QMW85546_1 or QMW88199_1

13. Ethanol transport via diffusion (extracellular to periplasm) (ETOHtex)
   Ethanol [extracellular space] <=> Ethanol [periplasm]
   Genes: QMW85546_1 or QMW88199_1

14. Iron (II) transport via diffusion (extracellular to periplasm) (FE2tex)
   Fe2+ [extracellular space] <=> Fe2+ [periplasm]
   Genes: QMW85534_1 or QMW85546_1 or QMW88199_1

15. Iron (III) transport via diffusion (extracellular to periplasm) (FE3tex)
   Iron (Fe3+) [extracellular space] <=> Iron (Fe3+) [periplasm]
   Genes: QMW85546_1 or QMW88199_1

16. Formate transport via diffusion (extracellular to periplasm) (FORtex)
   Formate [extracellular space] <=> Formate [periplasm]
   Genes: QMW85546_1 or QMW88199_1

17. D-galacturonate transport via diffusion (extracellular to periplasm) (GALURtex)
   D-Galacturonate [extracellular space] <=> D-Galacturonate [periplasm]
   Genes: QMW85546_1 or QMW88199_1

18. D-glucuronat transport via diffusion (extracellular to periplasm) (GLCURtex)
   D-Glucuronate [extracellular space] <=> D-Glucuronate [periplasm]
   Genes: QMW85546_1 or QMW88199_1

19. Glycerol transport via diffusion (extracellular to periplasm) (GLYCtex)
   Glycerol [extracellular space] <=> Glycerol [periplasm]
   Genes: QMW85546_1 or QMW88199_1

20. H2O transport via diffusion (extracellular to periplasm) (H2Otex)
   H2O [extracellular space] <=> H2O [periplasm]
   Genes: QMW84892_1 or QMW85546_1 or QMW86810_1 or QMW88199_1 (can also be spontaneous)

21. Hydrogen transport via diffusion (extracellular to periplasm) (H2tex)
   Hydrogen [extracellular space] <=> Hydrogen [periplasm]
   Genes: QMW85546_1 or QMW88199_1

22. Hypoxanthine transport via diffusion (extracellular to periplasm) (HYXNtex)
   Hypoxanthine [extracellular space] <=> Hypoxanthine [periplasm]
   Genes: QMW85546_1 or QMW88199_1

23. Proton transport via diffusion (extracellular to periplasm) (Htex)
   H+ [extracellular space] <=> H+ [periplasm]
   Genes: QMW85546_1 or QMW88199_1

24. L-isoleucine transport via diffusion (extracellular to periplasm) (ILEtex)
   L-Isoleucine [extracellular space] <=> L-Isoleucine [periplasm]
   Genes: QMW85546_1 or QMW88199_1

25. Isethionate transport via diffusion (extracellular to periplasm) (ISETACtex)
   Isethionic acid [extracellular space] <=> Isethionic acid [periplasm]
   Genes: QMW85546_1 or QMW88199_1

26. Potassium transport via diffusion (extracellular to periplasm) (Ktex)
   Potassium [extracellular space] <=> Potassium [periplasm]
   Genes: QMW85546_1 or QMW88199_1

27. L-leucine transport via diffusion (extracellular to periplasm) (LEUtex)
   L-Leucine [extracellular space] <=> L-Leucine [periplasm]
   Genes: QMW85546_1 or QMW88199_1

28. L-lysine transport via diffusion (extracellular to periplasm) (LYStex)
   L-Lysine [extracellular space] <=> L-Lysine [periplasm]
   Genes: QMW85546_1 or QMW88199_1

29. Methanol transport via diffusion (extracellular to periplasm) (MEOHtex)
   Methanol [extracellular space] <=> Methanol [periplasm]
   Genes: QMW85546_1 or QMW88199_1 (can also be spontaneous)

30. Magnesium (Mg+2) transport via diffusion (extracellular to periplasm) (MG2tex)
   Magnesium [extracellular space] <=> Magnesium [periplasm]
   Genes: QMW85546_1 or QMW88199_1

31. Manganese (Mn+2) transport via diffusion (extracellular to periplasm) (MNtex)
   Manganese [extracellular space] <=> Manganese [periplasm]
   Genes: QMW85546_1 or QMW88199_1

32. Molybdate transport via diffusion (extracellular to periplasm) (MOBDtex)
   Molybdate [extracellular space] <=> Molybdate [periplasm]
   Genes: QMW85546_1 or QMW88199_1

33. Methanesulfonate transport via diffusion (extracellular to periplasm) (MSO3tex)
   Methanesulfonate [extracellular space] <=> Methanesulfonate [periplasm]
   Genes: QMW85546_1 or QMW88199_1

34. Sodium transport via diffusion (extracellular to periplasm) (NAtex)
   Sodium [extracellular space] <=> Sodium [periplasm]
   Genes: QMW85546_1 or QMW88199_1

35. Ammonia transport via diffusion (extracellular to periplasm) (NH4tex)
   Ammonium [extracellular space] <=> Ammonium [periplasm]
   Genes: QMW85546_1 or QMW88199_1 (can also be spontaneous)

36. Nickel transport via diffusion (extracellular to periplasm) (NI2tex)
   Nickel [extracellular space] <=> Nickel [periplasm]
   Genes: QMW85546_1 or QMW88199_1

37. Nitrite transport via diffusion (extracellular to periplasm) (NO2tex)
   Nitrite [extracellular space] <=> Nitrite [periplasm]
   Genes: QMW85546_1 or QMW88199_1

38. Nitrate transport via diffusion (extracellular to periplasm) (NO3tex)
   Nitrate [extracellular space] <=> Nitrate [periplasm]
   Genes: QMW85546_1 or QMW88199_1

39. Oxygen transport via diffusion (extracellular to periplasm) (O2tex)
   O2 [extracellular space] <=> O2 [periplasm]
   Genes: none (spontaneous)

40. Phosphate transport via diffusion (extracellular to periplasm) (PItex)
   Phosphate [extracellular space] <=> Phosphate [periplasm]
   Genes: QMW85546_1 or QMW88199_1

41. Propionate transport via diffusion (PPAtex)
   Propionate (n-C3:0) [extracellular space] <=> Propionate (n-C3:0) [periplasm]
   Genes: QMW85546_1 or QMW88199_1

42. Pyruvate transport via diffusion (extracellular to periplasm) (PYRtex)
   Pyruvate [extracellular space] <=> Pyruvate [periplasm]
   Genes: QMW85546_1 or QMW88199_1

43. Sulfite transport via diffusion (extracellular to periplasm) (SO3tex)
   Sulfite [extracellular space] <=> Sulfite [periplasm]
   Genes: QMW85546_1 or QMW88199_1

44. Sulfate transport via diffusion (extracellular to periplasm) (SO4tex)
   Sulfate [extracellular space] <=> Sulfate [periplasm]
   Genes: QMW85546_1 or QMW88199_1

45. Sulfoaceate transport via diffusion (extracellular to periplasm) (SULFACtex)
   Sulfoacetate [extracellular space] <=> Sulfoacetate [periplasm]
   Genes: QMW85546_1 or QMW88199_1

46. Taurine transport via diffusion (extracellular to periplasm) (TAURtex)
   Taurine [extracellular space] <=> Taurine [periplasm]
   Genes: QMW85546_1 or QMW88199_1

47. Thiosulfate transport via diffusion (extracellular to periplasm) (TSULtex)
   Thiosulfate [extracellular space] <=> Thiosulfate [periplasm]
   Genes: QMW85546_1 or QMW88199_1

48. L-valine transport via diffusion (extracellular to periplasm) (VALtex)
   L-Valine [extracellular space] <=> L-Valine [periplasm]
   Genes: QMW85546_1 or QMW88199_1

49. Zinc (Zn+2) transport via diffusion (extracellular to periplasm) (Zn2tex)
   Zinc [extracellular space] <=> Zinc [periplasm]
   Genes: QMW85546_1 or QMW88199_1

Boundary reactions, extracellular space, both ways: L-alanine-D-glutamate-meso-2,6-diaminoheptanedioate-D-alanine; 4-Aminobutanoate; O-Acetyl-L-serine; Adenine; L-Alanine; N-Acetyl-D-glucosamine(anhydrous)N-Acetylmuramic acid; L-Arabinose; L-Arginine; L-Asparagine; Choline; Cellobiose; Chloramphenicol; L-Carnitine; Hydrogen cyanide; Cytidine; D-Alanine; Decanoate (n-C10:0); Deoxyguanosine; Deoxyinosine; Dimethyl sulfoxide; Dimethyl sulfide; Doxorubicin; Formaldehyde; D-Fructose; L-Fucose; Fusidic acid; Beta D-Galactose; D-Galactonate; D-Galactose; D-Glucose; L-Glutamine; Glycine betaine; Reduced glutathione; Hydrogen sulfide; L-Histidine; Hexanoate (n-C6:0); Indole; L-alanine-D-glutamate; L-alanine-L-glutamate; L-Lyxose; Melibiose; D-Methionine; L-Methionine; NMN; Octanoate (n-C8:0); Ornithine; Phenethylamine; L-Prolinylglycine; L-Proline; Raffinose; D-Ribose; L-Rhamnose; Salmochelin-SX; Selenate; D-tartrate; Thiocyanate; Thymidine; L-Threonine; Tetracycline; Uracil; Xanthosine; D-Xylose.

Genes: QMW85546_1, QMW88199_1, QMW85534_1, QMW84892_1, QMW86810_1